A KEGG organism pathway
Organism: Streptomyces sp. JL1001 (Prokaryotes > Bacteria > Actinomycetota > Streptomyces)
The steps and any description are KEGG's general ones. This genome's genes are matched to them by orthology.
Only part of this genome's gene assignments is listed here.

[Genes]
  rnc (R1Y80_27530): ribonuclease III [K03685; EC 3.1.26.3]

Name of this pathway: Ribosome biogenesis in eukaryotes - Streptomyces sp. JL1001
KEGG pathway stpj03008
Class: Genetic Information Processing > Translation
